Pathway: Microbial metabolism in diverse environments - Svornostia abyssi (part 1 of 2)
KEGG pathway pbaj01120
Organism: Svornostia abyssi (Prokaryotes > Bacteria > Actinomycetota > Svornostia)
Derived from the reference map by orthology, which does not show that the pathway is active here.
Class: Pathway map

Pentose phosphate pathway (Pentose phosphate cycle) (module M00004, complete in this genome):
Step 1: beta-D-Glucose 6-phosphate <=> D-Glucono-1,5-lactone 6-phosphate. beta-D-Glucose 6-phosphate + NADP+ <=> D-Glucono-1,5-lactone 6-phosphate + NADPH + H+ (R02736, EC 1.1.1.363, 1.1.1.49). Catalysed by glucose-6-phosphate 1-dehydrogenase: zwf (LRS13_05005), zwf (LRS13_11355). Alternatively: beta-D-Glucose 6-phosphate + NAD+ <=> D-Glucono-1,5-lactone 6-phosphate + NADH + H+ (R10907, EC 1.1.1.363). Catalysed by glucose-6-phosphate 1-dehydrogenase: zwf.
Step 2: D-Glucono-1,5-lactone 6-phosphate <=> 6-Phospho-D-gluconate. D-Glucono-1,5-lactone 6-phosphate + H2O <=> 6-Phospho-D-gluconate (R02035, EC 3.1.1.31). Catalysed by 6-phosphogluconolactonase: pgl (LRS13_11335).
Step 3: 6-Phospho-D-gluconate <=> D-Ribulose 5-phosphate. 6-Phospho-D-gluconate + NADP+ <=> D-Ribulose 5-phosphate + CO2 + NADPH + H+ (R01528, EC 1.1.1.44). Catalysed by 6-phosphogluconate dehydrogenase: gnd (LRS13_06090). Alternatively: 6-Phospho-D-gluconate + NAD+ <=> D-Ribulose 5-phosphate + CO2 + NADH + H+ (R10221, EC 1.1.1.343). Catalysed by 6-phosphogluconate dehydrogenase: gnd.
Step 4: D-Ribulose 5-phosphate <=> D-Xylulose 5-phosphate (R01529, EC 5.1.3.1). Catalysed by ribulose-phosphate 3-epimerase: rpe (LRS13_15340).
Step 5: From the product of step 3: D-Ribulose 5-phosphate <=> D-Ribose 5-phosphate. D-Ribose 5-phosphate <=> D-Ribulose 5-phosphate (R01056, EC 5.3.1.6). Catalysed by ribose 5-phosphate isomerase B: LRS13_11360, LRS13_17955.
Step 6: D-Ribose 5-phosphate + D-Xylulose 5-phosphate <=> Sedoheptulose 7-phosphate + D-Glyceraldehyde 3-phosphate. Sedoheptulose 7-phosphate + D-Glyceraldehyde 3-phosphate <=> D-Ribose 5-phosphate + D-Xylulose 5-phosphate (R01641, EC 2.2.1.1). Catalysed by transketolase: tkt (LRS13_04735), LRS13_09155.
Step 7: Sedoheptulose 7-phosphate + D-Glyceraldehyde 3-phosphate <=> D-Erythrose 4-phosphate + D-Fructose 6-phosphate (R08575, EC 2.2.1.2). Catalysed by transaldolase: tal (LRS13_16950), LRS13_25140.
Step 8: D-Erythrose 4-phosphate + D-Xylulose 5-phosphate <=> D-Fructose 6-phosphate + D-Glyceraldehyde 3-phosphate. D-Fructose 6-phosphate + D-Glyceraldehyde 3-phosphate <=> D-Erythrose 4-phosphate + D-Xylulose 5-phosphate (R01067, EC 2.2.1.1). Catalysed by transketolase: tkt, LRS13_09155.
Step 9: D-Fructose 6-phosphate <=> alpha-D-Glucose 6-phosphate. alpha-D-Glucose 6-phosphate <=> D-Fructose 6-phosphate (R13199, EC 5.3.1.9). Catalysed by glucose-6-phosphate isomerase: pgi (LRS13_06065); glucose/mannose-6-phosphate isomerase: LRS13_12160.
Step 10: alpha-D-Glucose 6-phosphate <=> beta-D-Glucose 6-phosphate (R02739, EC 5.3.1.9). Catalysed by glucose-6-phosphate isomerase: pgi; glucose/mannose-6-phosphate isomerase: LRS13_12160.

Assimilatory nitrate reduction, nitrate => ammonia (module M00531, complete in this genome):
Step 1: Nitrate <=> Nitrite. Nitrite + Acceptor + H2O <=> Nitrate + Reduced acceptor (R00798, EC 1.7.99.-). Catalysed by assimilatory nitrate reductase catalytic subunit: LRS13_21235.
Step 2: Nitrite <=> Ammonia. Ammonia + 2 H2O + 6 Oxidized ferredoxin <=> Nitrite + 6 Reduced ferredoxin + 6 H+ (R00790, EC 1.7.7.1). Catalysed by ferredoxin-nitrite reductase: LRS13_01195. Alternatively: Ammonia + 3 NAD+ + 2 H2O <=> Nitrite + 3 NADH + 3 H+ (R00787, EC 1.7.1.4). Catalysed by nitrite reductase [NAD(P)H] small subunit: nirD (LRS13_21250); nitrite reductase [NAD(P)H] large subunit: LRS13_21240, nirB (LRS13_21245). Alternatively: Ammonia + 3 NADP+ + 2 H2O <=> Nitrite + 3 NADPH + 3 H+ (R00789, EC 1.7.1.4). Catalysed by nitrite reductase [NAD(P)H] small subunit: nirD; nitrite reductase [NAD(P)H] large subunit: LRS13_21240, nirB.

Reductive pentose phosphate cycle (Calvin cycle) (module M00165, partly present):
Step 1: CO2 + D-Ribulose 1,5-bisphosphate <=> 3-Phospho-D-glycerate. Reaction R00024. No gene is listed for this step.
Step 2: 3-Phospho-D-glycerate <=> 3-Phospho-D-glyceroyl phosphate. ATP + 3-Phospho-D-glycerate <=> ADP + 3-Phospho-D-glyceroyl phosphate (R01512, EC 2.7.2.3). Catalysed by phosphoglycerate kinase: LRS13_13290.
Step 3: 3-Phospho-D-glyceroyl phosphate <=> D-Glyceraldehyde 3-phosphate. D-Glyceraldehyde 3-phosphate + Orthophosphate + NAD+ <=> 3-Phospho-D-glyceroyl phosphate + NADH + H+ (R01061, EC 1.2.1.12). Catalysed by glyceraldehyde 3-phosphate dehydrogenase (phosphorylating): gap (LRS13_13285).
Step 4: D-Glyceraldehyde 3-phosphate <=> Glycerone phosphate (R01015, EC 5.3.1.1). Catalysed by triosephosphate isomerase (TIM): tpiA (LRS13_13295).
Step 5: D-Glyceraldehyde 3-phosphate + Glycerone phosphate <=> D-Fructose 1,6-bisphosphate. D-Fructose 1,6-bisphosphate <=> Glycerone phosphate + D-Glyceraldehyde 3-phosphate (R01068, EC 4.1.2.13). Catalysed by fructose-bisphosphate aldolase, class I: LRS13_10230.
Step 6: D-Fructose 1,6-bisphosphate <=> D-Fructose 6-phosphate. D-Fructose 1,6-bisphosphate + H2O <=> D-Fructose 6-phosphate + Orthophosphate (R00762, EC 3.1.3.11). Catalysed by fructose-1,6-bisphosphatase II: glpX (LRS13_11390).
Step 7: D-Fructose 6-phosphate + D-Glyceraldehyde 3-phosphate <=> D-Erythrose 4-phosphate + D-Xylulose 5-phosphate. Reaction R01067 (tkt, LRS13_09155), as in step 8 of module M00004.
Step 8: D-Erythrose 4-phosphate + Glycerone phosphate <=> Sedoheptulose 1,7-bisphosphate. Sedoheptulose 1,7-bisphosphate <=> Glycerone phosphate + D-Erythrose 4-phosphate (R01829, EC 4.1.2.13). Catalysed by fructose-bisphosphate aldolase, class I: LRS13_10230.
Step 9: From the product of step 7: D-Erythrose 4-phosphate + D-Fructose 6-phosphate <=> Sedoheptulose 7-phosphate + D-Glyceraldehyde 3-phosphate. Reaction R08575 (tal, LRS13_25140), as in step 7 of module M00004.
Step 10: From the product of step 8: Sedoheptulose 1,7-bisphosphate <=> Sedoheptulose 7-phosphate. Reaction R01845. No gene is listed for this step.
Step 11: Sedoheptulose 7-phosphate + D-Glyceraldehyde 3-phosphate <=> D-Ribose 5-phosphate + D-Xylulose 5-phosphate. Reaction R01641 (tkt, LRS13_09155), as in step 6 of module M00004.
Step 12: D-Ribose 5-phosphate <=> D-Ribulose 5-phosphate. Reaction R01056 (LRS13_11360, LRS13_17955), as in step 5 of module M00004.
Step 13: From the product of step 11: D-Xylulose 5-phosphate <=> D-Ribulose 5-phosphate. Reaction R01529 (rpe), as in step 4 of module M00004.
Step 14: D-Ribulose 5-phosphate <=> D-Ribulose 1,5-bisphosphate. Reaction R01523. No gene is listed for this step.

Formaldehyde assimilation, serine pathway (module M00346, partly present):
Step 1: Glycine <=> L-Serine. 5,10-Methylenetetrahydrofolate + Glycine + H2O <=> Tetrahydrofolate + L-Serine (R00945, EC 2.1.2.1). Catalysed by glycine hydroxymethyltransferase: LRS13_11865.
Step 2: L-Serine <=> Hydroxypyruvate. L-Serine + Glyoxylate <=> Hydroxypyruvate + Glycine (R00588, EC 2.6.1.45). Catalysed by alanine-glyoxylate transaminase / serine-glyoxylate transaminase / serine-pyruvate transaminase: LRS13_07200.
Step 3: Hydroxypyruvate <=> D-Glycerate. D-Glycerate + NAD+ <=> Hydroxypyruvate + NADH + H+ (R01388, EC 1.1.1.26). Catalysed by glyoxylate reductase: LRS13_10335.
Step 4: D-Glycerate <=> 2-Phospho-D-glycerate. D-Glycerate + ATP <=> 2-Phospho-D-glycerate + ADP (R08572, EC 2.7.1.165). Catalysed by glycerate 2-kinase: LRS13_01395.
Step 5: 2-Phospho-D-glycerate <=> Phosphoenolpyruvate. 2-Phospho-D-glycerate <=> Phosphoenolpyruvate + H2O (R00658, EC 4.2.1.11). Catalysed by enolase 1/2/3: eno (LRS13_10170).
Step 6: Phosphoenolpyruvate <=> Oxaloacetate. Reaction R00345. No gene is listed for this step.
Step 7: Oxaloacetate <=> (S)-Malate. (S)-Malate + NAD+ <=> Oxaloacetate + NADH + H+ (R00342, EC 1.1.1.37). Catalysed by malate dehydrogenase: LRS13_09800.
Step 8: (S)-Malate <=> L-Malyl-CoA. Reaction R01256. No gene is listed for this step.
Step 9: L-Malyl-CoA <=> Glyoxylate. L-Malyl-CoA <=> Acetyl-CoA + Glyoxylate (R00473, EC 4.1.3.24). Catalysed by malyl-CoA/(S)-citramalyl-CoA lyase: LRS13_14185.
Step 10: Glyoxylate <=> Glycine. Reaction R00588 (LRS13_07200), as in step 2 of module M00346.

F420 biosynthesis, archaea (module M00378, partly present):
Step 1: 5-Amino-6-(1-D-ribitylamino)uracil <=> 5-Amino-5-(4-hydroxybenzyl)-6-(D-ribitylimino)-5,6-dihydrouracil. 5-Amino-6-(1-D-ribitylamino)uracil + L-Tyrosine + S-Adenosyl-L-methionine <=> 5-Amino-5-(4-hydroxybenzyl)-6-(D-ribitylimino)-5,6-dihydrouracil + Iminoglycine + L-Methionine + 5'-Deoxyadenosine (R12161, EC 2.5.1.147). Catalysed by FO synthase: cofH (LRS13_14345).
Step 2: 5-Amino-5-(4-hydroxybenzyl)-6-(D-ribitylimino)-5,6-dihydrouracil <=> 7,8-Didemethyl-8-hydroxy-5-deazariboflavin. 5-Amino-5-(4-hydroxybenzyl)-6-(D-ribitylimino)-5,6-dihydrouracil + S-Adenosyl-L-methionine <=> 7,8-Didemethyl-8-hydroxy-5-deazariboflavin + Ammonia + L-Methionine + 5'-Deoxyadenosine (R12162, EC 4.3.1.32). Catalysed by FO synthase: cofH.
Step 3: New starting compound: (2S)-2-Phospholactate <=> (2S)-Lactyl-2-diphospho-5'-guanosine. (2S)-2-Phospholactate + GTP <=> (2S)-Lactyl-2-diphospho-5'-guanosine + Diphosphate (R09397, EC 2.7.7.68). Catalysed by 2-phospho-L-lactate/phosphoenolpyruvate guanylyltransferase: cofC (LRS13_14370).
Step 4: (2S)-Lactyl-2-diphospho-5'-guanosine + 7,8-Didemethyl-8-hydroxy-5-deazariboflavin <=> Coenzyme F420-0. 7,8-Didemethyl-8-hydroxy-5-deazariboflavin + (2S)-Lactyl-2-diphospho-5'-guanosine <=> Coenzyme F420-0 + GMP (R09398, EC 2.7.8.28). Catalysed by LPPG:FO 2-phospho-L-lactate transferase: LRS13_14375.
Step 5: Coenzyme F420-0 <=> Coenzyme F420-1. Coenzyme F420-0 + GTP + L-Glutamate <=> Coenzyme F420-1 + GDP + Orthophosphate (R09399, EC 6.3.2.31). Catalysed by coenzyme F420-0:L-glutamate ligase / coenzyme F420-1:gamma-L-glutamate ligase: cofE (LRS13_14365).
Step 6: Coenzyme F420-1 <=> Coenzyme F420. Coenzyme F420-1 + GTP + L-Glutamate <=> Coenzyme F420 + GDP + Orthophosphate (R09400, EC 6.3.2.34). Catalysed by coenzyme F420-0:L-glutamate ligase / coenzyme F420-1:gamma-L-glutamate ligase: cofE.

Assimilatory sulfate reduction, sulfate => H2S (module M00176, partly present):
Step 1: Sulfate <=> Adenylyl sulfate. ATP + Sulfate <=> Diphosphate + Adenylyl sulfate (R00529, EC 2.7.7.4). Catalysed by bifunctional enzyme CysN/CysC: cysC (LRS13_23110); sulfate adenylyltransferase subunit 1: LRS13_01215; sulfate adenylyltransferase subunit 2: cysD (LRS13_01210), cysD (LRS13_23115).
Step 2: Adenylyl sulfate <=> 3'-Phosphoadenylyl sulfate. ATP + Adenylyl sulfate <=> ADP + 3'-Phosphoadenylyl sulfate (R00509, EC 2.7.1.25). Catalysed by bifunctional enzyme CysN/CysC: cysC.
Step 3: 3'-Phosphoadenylyl sulfate <=> Sulfite. Thioredoxin + 3'-Phosphoadenylyl sulfate <=> Thioredoxin disulfide + Sulfite + Adenosine 3',5'-bisphosphate (R02021, EC 1.8.4.8). Catalysed by phosphoadenosine phosphosulfate reductase: LRS13_01200.
Step 4: Sulfite <=> Hydrogen sulfide. Reaction R00858 or R00859. No gene is listed for this step.

Further reactions:
  Acetyl-CoA <=> Malonyl-CoA. ATP + Acetyl-CoA + HCO3- <=> ADP + Orthophosphate + Malonyl-CoA (R00742, EC 6.4.1.2). Catalysed by acetyl-CoA carboxylase biotin carboxyl carrier protein: LRS13_23430; acetyl-CoA/propionyl-CoA/long-chain acyl-CoA carboxylase, biotin carboxylase, biotin carboxyl carrier protein: LRS13_01230.
  3-Hydroxypropionyl-CoA <=> Propenoyl-CoA. 3-Hydroxypropionyl-CoA <=> Propenoyl-CoA + H2O (R03045, EC 4.2.1.116, 4.2.1.17). Catalysed by enoyl-CoA hydratase: LRS13_24330; 3-hydroxyacyl-CoA dehydrogenase / enoyl-CoA hydratase / 3-hydroxybutyryl-CoA epimerase: LRS13_00380, LRS13_03310; 3-hydroxypropionyl-coenzyme A dehydratase: LRS13_12985.
  Propanoyl-CoA <=> (S)-Methylmalonyl-CoA. ATP + Propanoyl-CoA + HCO3- <=> ADP + Orthophosphate + (S)-Methylmalonyl-CoA (R01859, EC 6.4.1.3). Catalysed by propionyl-CoA carboxylase alpha subunit: LRS13_01585; acetyl-CoA/propionyl-CoA/long-chain acyl-CoA carboxylase, biotin carboxylase, biotin carboxyl carrier protein: LRS13_01230.
  (S)-Methylmalonyl-CoA <=> (R)-Methylmalonyl-CoA. (R)-Methylmalonyl-CoA <=> (S)-Methylmalonyl-CoA (R02765, EC 5.1.99.1). Catalysed by methylmalonyl-CoA/ethylmalonyl-CoA epimerase: mce (LRS13_02795).
  (R)-Methylmalonyl-CoA <=> Succinyl-CoA (R00833, EC 5.4.99.2). Catalysed by methylmalonyl-CoA mutase, N-terminal domain: LRS13_00110, LRS13_01110.
  Succinate <=> Fumarate. Quinone + Succinate <=> Hydroquinone + Fumarate (R02164, EC 1.3.5.1). Catalysed by succinate dehydrogenase flavoprotein subunit: LRS13_09760; succinate dehydrogenase iron-sulfur subunit: LRS13_09750.
  Fumarate <=> (S)-Malate. (S)-Malate <=> Fumarate + H2O (R01082, EC 4.2.1.2). Catalysed by fumarate hydratase, class II: LRS13_02580.
  Propanoyl-CoA <=> L-erythro-3-Methylmalyl-CoA. Propanoyl-CoA + Glyoxylate <=> L-erythro-3-Methylmalyl-CoA (R00934, EC 4.1.3.24). Catalysed by malyl-CoA/(S)-citramalyl-CoA lyase: LRS13_14185.
  (3S)-Citramalyl-CoA <=> Acetyl-CoA + Pyruvate (R00237, EC 4.1.3.25). Catalysed by malyl-CoA/(S)-citramalyl-CoA lyase: LRS13_14185.
  4-Hydroxybutyryl-CoA <=> Crotonoyl-CoA. 4-Hydroxybutyryl-CoA <=> Crotonoyl-CoA + H2O (R10782, EC 4.2.1.120). Catalysed by 4-hydroxybutyryl-CoA dehydratase / vinylacetyl-CoA-Delta-isomerase: LRS13_24990.
  Crotonoyl-CoA <=> (S)-3-Hydroxybutanoyl-CoA. (S)-3-Hydroxybutanoyl-CoA <=> Crotonoyl-CoA + H2O (R03026, EC 4.2.1.17). Catalysed by enoyl-CoA hydratase: LRS13_24330; 3-hydroxyacyl-CoA dehydrogenase / enoyl-CoA hydratase / 3-hydroxybutyryl-CoA epimerase: LRS13_00380, LRS13_03310; enoyl-CoA hydratase / 3-hydroxyacyl-CoA dehydrogenase: LRS13_22595.
  (S)-3-Hydroxybutanoyl-CoA <=> Acetoacetyl-CoA. (S)-3-Hydroxybutanoyl-CoA + NAD+ <=> Acetoacetyl-CoA + NADH + H+ (R01975, EC 1.1.1.35). Catalysed by 3-hydroxyacyl-CoA dehydrogenase / enoyl-CoA hydratase / 3-hydroxybutyryl-CoA epimerase: LRS13_00380, LRS13_03310; enoyl-CoA hydratase / 3-hydroxyacyl-CoA dehydrogenase: LRS13_22595.
  Acetoacetyl-CoA <=> Acetyl-CoA. 2 Acetyl-CoA <=> CoA + Acetoacetyl-CoA (R00238, EC 2.3.1.16, 2.3.1.9). Catalysed by acetyl-CoA C-acetyltransferase: LRS13_00385, LRS13_00480, LRS13_03305, LRS13_11250, LRS13_11750, LRS13_17920, LRS13_24490; acetyl-CoA acyltransferase: LRS13_06410.
  Catechol <=> 2-Hydroxymuconate semialdehyde. Catechol + Oxygen <=> 2-Hydroxymuconate semialdehyde (R00816, EC 1.13.11.2). Catalysed by catechol 2,3-dioxygenase: LRS13_23415.
  4-Methylcatechol <=> 2-Hydroxy-5-methyl-cis,cis-muconic semialdehyde. 4-Methylcatechol + Oxygen <=> 2-Hydroxy-5-methyl-cis,cis-muconic semialdehyde (R05295, EC 1.13.11.2). Catalysed by catechol 2,3-dioxygenase: LRS13_23415.
  Succinate <=> Succinyl-CoA. ATP + Succinate + CoA <=> ADP + Orthophosphate + Succinyl-CoA (R00405, EC 6.2.1.5). Catalysed by succinyl-CoA synthetase alpha subunit: sucD (LRS13_01290), LRS13_14080; succinyl-CoA synthetase beta subunit: sucC (LRS13_01285), LRS13_14085.
  Isocitrate <=> cis-Aconitate. Isocitrate <=> cis-Aconitate + H2O (R01900, EC 4.2.1.3). Catalysed by aconitate hydratase A / 2-methylisocitrate dehydratase: LRS13_06860.
  cis-Aconitate <=> Citrate. Citrate <=> cis-Aconitate + H2O (R01325, EC 4.2.1.3). Catalysed by aconitate hydratase A / 2-methylisocitrate dehydratase: LRS13_06860.
  Crotonoyl-CoA <=> (2S)-Ethylmalonyl-CoA. (2S)-Ethylmalonyl-CoA + NADP+ <=> Crotonoyl-CoA + CO2 + NADPH + H+ (R09291, EC 1.3.1.85). Catalysed by crotonyl-CoA carboxylase/reductase: ccrA (LRS13_14280).
  (2S)-Ethylmalonyl-CoA <=> (2R)-Ethylmalonyl-CoA (R09979, EC 5.1.99.1). Catalysed by methylmalonyl-CoA/ethylmalonyl-CoA epimerase: mce.
  (2R)-Ethylmalonyl-CoA <=> (2S)-Methylsuccinyl-CoA (R09292, EC 5.4.99.63). Catalysed by ethylmalonyl-CoA mutase: LRS13_14255.
  Oxaloacetate + Acetyl-CoA <=> Citrate. Citrate + CoA <=> Acetyl-CoA + H2O + Oxaloacetate (R00351, EC 2.3.3.1). Catalysed by citrate synthase: LRS13_02105, LRS13_07290.
  2-Oxoglutarate <=> L-Glutamate. L-Glutamate + NADP+ + H2O <=> 2-Oxoglutarate + Ammonia + NADPH + H+ (R00248, EC 1.4.1.13, 1.4.1.3). Catalysed by glutamate dehydrogenase (NAD(P)+): LRS13_09120; glutamate synthase (NADPH) small chain: LRS13_21660.
  5-Oxopentanoate <=> Glutarate. 5-Oxopentanoate + NAD+ + H2O <=> Glutarate + NADH + H+ (R02401, EC 1.2.1.20). Catalysed by succinate-semialdehyde dehydrogenase / glutarate-semialdehyde dehydrogenase: LRS13_02635, LRS13_04805, LRS13_23340.
  trans-Cinnamate <=> cis-3-(3-Carboxyethenyl)-3,5-cyclohexadiene-1,2-diol. trans-Cinnamate + Oxygen + NADH + H+ <=> cis-3-(3-Carboxyethenyl)-3,5-cyclohexadiene-1,2-diol + NAD+ (R06783, EC 1.14.12.19). Catalysed by 3-phenylpropionate/trans-cinnamate dioxygenase ferredoxin reductase component: LRS13_06445, LRS13_18995; 3-phenylpropionate/trans-cinnamate dioxygenase ferredoxin component: LRS13_11085, LRS13_25075.
  4-Methylbenzyl alcohol <=> p-Tolualdehyde. 4-Methylbenzyl alcohol + NAD+ <=> p-Tolualdehyde + NADH + H+ (R05282, EC 1.1.1.90). Catalysed by aryl-alcohol dehydrogenase: LRS13_23725.
  2-Methylbenzyl alcohol <=> 2-Methylbenzaldehyde. 2-Methylbenzyl alcohol + NAD+ <=> 2-Methylbenzaldehyde + NADH + H+ (R05348, EC 1.1.1.90). Catalysed by aryl-alcohol dehydrogenase: LRS13_23725.
  3-Methylbenzyl alcohol <=> 3-Methylbenzaldehyde. 3-Methylbenzyl alcohol + NAD+ <=> 3-Methylbenzaldehyde + NADH + H+ (R05347, EC 1.1.1.90). Catalysed by aryl-alcohol dehydrogenase: LRS13_23725.
  2-(1,2-Epoxy-1,2-dihydrophenyl)acetyl-CoA <=> 2-Oxepin-2(3H)-ylideneacetyl-CoA (R09837, EC 5.3.3.18). Catalysed by 2-(1,2-epoxy-1,2-dihydrophenyl)acetyl-CoA isomerase: LRS13_20990.
  3-Oxo-5,6-dehydrosuberyl-CoA <=> 5-Carboxy-2-pentenoyl-CoA. 3-Oxo-5,6-dehydrosuberyl-CoA + CoA <=> 5-Carboxy-2-pentenoyl-CoA + Acetyl-CoA (R09839, EC 2.3.1.223). Catalysed by 2-(1,2-epoxy-1,2-dihydrophenyl)acetyl-CoA isomerase: LRS13_20990.
  5-Carboxy-2-pentenoyl-CoA <=> (3S)-3-Hydroxyadipyl-CoA. 5-Carboxy-2-pentenoyl-CoA + H2O <=> (3S)-3-Hydroxyadipyl-CoA (R06942, EC 4.2.1.17). Catalysed by enoyl-CoA hydratase: LRS13_24330; 3-hydroxyacyl-CoA dehydrogenase / enoyl-CoA hydratase / 3-hydroxybutyryl-CoA epimerase: LRS13_00380, LRS13_03310.
  (3S)-3-Hydroxyadipyl-CoA <=> 3-Oxoadipyl-CoA. (3S)-3-Hydroxyadipyl-CoA + NAD+ <=> 3-Oxoadipyl-CoA + NADH + H+ (R06941, EC 1.1.1.157, 1.1.1.35). Catalysed by 3-hydroxybutyryl-CoA dehydrogenase: LRS13_20910, LRS13_21970, LRS13_22600; 3-hydroxyacyl-CoA dehydrogenase / enoyl-CoA hydratase / 3-hydroxybutyryl-CoA epimerase: LRS13_00380, LRS13_03310.
  3-Oxoadipyl-CoA <=> Succinyl-CoA. Succinyl-CoA + Acetyl-CoA <=> CoA + 3-Oxoadipyl-CoA (R00829, EC 2.3.1.16). Catalysed by acetyl-CoA acyltransferase: LRS13_06410.
  Acetate <=> Acetyl-CoA. ATP + Acetate + CoA <=> AMP + Diphosphate + Acetyl-CoA (R00235, EC 6.2.1.1). Catalysed by acetyl-CoA synthetase: LRS13_07970, LRS13_14015, LRS13_18675.
  10-Formyltetrahydrofolate <=> 5,10-Methenyltetrahydrofolate. 5,10-Methenyltetrahydrofolate + H2O <=> 10-Formyltetrahydrofolate + H+ (R01655, EC 3.5.4.9). Catalysed by methylenetetrahydrofolate dehydrogenase (NADP+) / methenyltetrahydrofolate cyclohydrolase: folD (LRS13_16290).
  5,10-Methenyltetrahydrofolate <=> 5,10-Methylenetetrahydrofolate. 5,10-Methylenetetrahydrofolate + NADP+ <=> 5,10-Methenyltetrahydrofolate + NADPH (R01220, EC 1.5.1.5). Catalysed by methylenetetrahydrofolate dehydrogenase (NADP+) / methenyltetrahydrofolate cyclohydrolase: folD.
  5,10-Methylenetetrahydrofolate <=> 5-Methyltetrahydrofolate. 5-Methyltetrahydrofolate + NAD+ <=> 5,10-Methylenetetrahydrofolate + NADH + H+ (R07168, EC 1.5.1.54). Catalysed by methylenetetrahydrofolate reductase (NADH): metF (LRS13_07260).
  (2R)-3-Sulfolactate <=> 3-Sulfopyruvate. (2R)-3-Sulfolactate + NAD+ <=> 3-Sulfopyruvate + NADH + H+ (R07136, EC 1.1.1.37). Catalysed by malate dehydrogenase: LRS13_09800.
  L-Aspartate <=> 4-Phospho-L-aspartate. ATP + L-Aspartate <=> ADP + 4-Phospho-L-aspartate (R00480, EC 2.7.2.4). Catalysed by aspartate kinase: LRS13_09710.
  4-Phospho-L-aspartate <=> L-Aspartate 4-semialdehyde. L-Aspartate 4-semialdehyde + Orthophosphate + NADP+ <=> 4-Phospho-L-aspartate + NADPH + H+ (R02291, EC 1.2.1.11). Catalysed by aspartate-semialdehyde dehydrogenase: LRS13_09720.
  3-Oxopropanoate <=> Acetyl-CoA. 3-Oxopropanoate + CoA + NAD+ <=> Acetyl-CoA + CO2 + NADH + H+ (R00705, EC 1.2.1.18, 1.2.1.27). Catalysed by malonate-semialdehyde dehydrogenase (acetylating) / methylmalonate-semialdehyde dehydrogenase: LRS13_00235.
  3-Oxopropanoate <=> Acetyl-CoA. 3-Oxopropanoate + CoA + NADP+ <=> Acetyl-CoA + CO2 + NADPH + H+ (R00706, EC 1.2.1.18). Catalysed by malonate-semialdehyde dehydrogenase (acetylating) / methylmalonate-semialdehyde dehydrogenase: LRS13_00235.
  D-Fructose 6-phosphate <=> D-Fructose 1,6-bisphosphate. ATP + D-Fructose 6-phosphate <=> ADP + D-Fructose 1,6-bisphosphate (R00756, EC 2.7.1.11). Catalysed by ATP-dependent phosphofructokinase / diphosphate-dependent phosphofructokinase: LRS13_19510.
  Benzyl alcohol <=> Benzaldehyde. Benzyl alcohol + NAD+ <=> Benzaldehyde + NADH + H+ (R01763, EC 1.1.1.90). Catalysed by aryl-alcohol dehydrogenase: LRS13_23725.
  (Z)-But-2-ene-1,2,3-tricarboxylate <=> (2S,3R)-3-Hydroxybutane-1,2,3-tricarboxylate. (2S,3R)-3-Hydroxybutane-1,2,3-tricarboxylate <=> (Z)-But-2-ene-1,2,3-tricarboxylate + H2O (R04425, EC 4.2.1.99). Catalysed by aconitate hydratase A / 2-methylisocitrate dehydratase: LRS13_06860.
  Acetaldehyde <=> Acetate. Acetaldehyde + NAD+ + H2O <=> Acetate + NADH + H+ (R00710, EC 1.2.1.3). Catalysed by aldehyde dehydrogenase (NAD+): LRS13_14500.
  Glycolate <=> Glyoxylate. Glycolate + Oxygen <=> Glyoxylate + Hydrogen peroxide (R00475, EC 1.1.3.15). Catalysed by glycolate dehydrogenase FAD-linked subunit: LRS13_01980.
  Glycolate <=> Glyoxylate. Glycolate + Acceptor <=> Glyoxylate + Reduced acceptor (R00476, EC 1.1.99.14). Catalysed by glycolate dehydrogenase FAD-linked subunit: LRS13_01980.
  Glycolate <=> Glyoxylate. Glycolate + NAD+ <=> Glyoxylate + NADH + H+ (R00717, EC 1.1.1.26). Catalysed by glyoxylate reductase: LRS13_10335.
  Pyruvate <=> Phosphoenolpyruvate. ATP + Pyruvate <=> ADP + Phosphoenolpyruvate (R00200, EC 2.7.1.40). Catalysed by pyruvate kinase: pyk (LRS13_07190).
  Phosphoenolpyruvate <=> Enolpyruvoyl-2-diphospho-5'-guanosine. Phosphoenolpyruvate + GTP <=> Enolpyruvoyl-2-diphospho-5'-guanosine + Diphosphate (R12646, EC 2.7.7.105). Catalysed by 2-phospho-L-lactate/phosphoenolpyruvate guanylyltransferase: cofC.
  Enolpyruvoyl-2-diphospho-5'-guanosine + 7,8-Didemethyl-8-hydroxy-5-deazariboflavin <=> Dehydro coenzyme F420-0. Enolpyruvoyl-2-diphospho-5'-guanosine + 7,8-Didemethyl-8-hydroxy-5-deazariboflavin <=> GMP + Dehydro coenzyme F420-0 (R12648, EC 2.7.8.28). Catalysed by LPPG:FO 2-phospho-L-lactate transferase: LRS13_14375.
  Pyruvate <=> Acetyl-CoA. Pyruvate + CoA + NAD+ <=> Acetyl-CoA + CO2 + NADH + H+ (R00209, EC 1.2.1.104). Catalysed by pyruvate dehydrogenase E1 component subunit alpha: pdhA (LRS13_05120), LRS13_13665, pdhA (LRS13_18665); pyruvate dehydrogenase E1 component subunit beta: LRS13_05115, LRS13_13670, LRS13_18660; dihydrolipoyl dehydrogenase: lpdA (LRS13_05150); pyruvate dehydrogenase E2 component (dihydrolipoyllysine-residue acetyltransferase): LRS13_05075, LRS13_13675, LRS13_18655.
  Succinate semialdehyde <=> Succinate. Succinate semialdehyde + NAD+ + H2O <=> Succinate + NADH + H+ (R00713, EC 1.2.1.16). Catalysed by succinate-semialdehyde dehydrogenase / glutarate-semialdehyde dehydrogenase: LRS13_02635, LRS13_04805, LRS13_23340.
  Succinate semialdehyde <=> Succinate. Succinate semialdehyde + NADP+ + H2O <=> Succinate + NADPH + H+ (R00714, EC 1.2.1.16, 1.2.1.79). Catalysed by succinate-semialdehyde dehydrogenase / glutarate-semialdehyde dehydrogenase: LRS13_02635, LRS13_04805, LRS13_23340.
  (S)-3-Hydroxybutanoyl-CoA <=> Acetoacetyl-CoA. (S)-3-Hydroxybutanoyl-CoA + NADP+ <=> Acetoacetyl-CoA + NADPH + H+ (R01976, EC 1.1.1.157). Catalysed by 3-hydroxybutyryl-CoA dehydrogenase: LRS13_20910, LRS13_21970, LRS13_22600.
  Oxaloacetate <=> Phosphoenolpyruvate. GTP + Oxaloacetate <=> GDP + Phosphoenolpyruvate + CO2 (R00431, EC 4.1.1.32). Catalysed by phosphoenolpyruvate carboxykinase (GTP): LRS13_14195.
  Oxaloacetate <=> Phosphoenolpyruvate. ITP + Oxaloacetate <=> IDP + Phosphoenolpyruvate + CO2 (R00726, EC 4.1.1.32). Catalysed by phosphoenolpyruvate carboxykinase (GTP): LRS13_14195.
  L-Glutamate <=> L-Glutamine. 2 L-Glutamate + 2 Oxidized ferredoxin <=> L-Glutamine + 2-Oxoglutarate + 2 Reduced ferredoxin + 2 H+ (R00021, EC 1.4.7.1). Catalysed by glutamate synthase (ferredoxin): gltB (LRS13_21665).
  L-Glutamate <=> L-Glutamine. 2 L-Glutamate + NADP+ <=> L-Glutamine + 2-Oxoglutarate + NADPH + H+ (R00114, EC 1.4.1.13). Catalysed by glutamate synthase (NADPH) small chain: LRS13_21660.
  L-Glutamate <=> 2-Oxoglutarate. L-Glutamate + NAD+ + H2O <=> 2-Oxoglutarate + Ammonia + NADH + H+ (R00243, EC 1.4.1.3). Catalysed by glutamate dehydrogenase (NAD(P)+): LRS13_09120.
  2-Oxoglutarate <=> Succinyl-CoA. 2-Oxoglutarate + CoA + NAD+ <=> Succinyl-CoA + CO2 + NADH + H+ (R08549, EC 1.2.1.105). Catalysed by 2-oxoglutarate dehydrogenase E1 component: LRS13_07110; dihydrolipoyl dehydrogenase: lpdA.
  L-Glutamate <=> 4-Aminobutanoate. L-Glutamate <=> 4-Aminobutanoate + CO2 (R00261, EC 4.1.1.15). Catalysed by glutamate decarboxylase: LRS13_18785.
  L-Glutamate <=> L-Glutamyl-tRNA(Glu). tRNA(Glu) + L-Glutamate + ATP <=> L-Glutamyl-tRNA(Glu) + Diphosphate + AMP (R05578, EC 6.1.1.17). Catalysed by glutamyl-tRNA synthetase: gluQRS (LRS13_18380).
